Transport, solvent extrusion in an organism or community that the file does not name
Subsystem of SRR9222409.asm1 (Gibbons-Lab/2021_microbiome_course_data), a genome-scale metabolic model of an organism or community that the file does not name. It holds 16 reactions and 6 genes.
The model file names no subsystems; reactions are grouped by the subsystem or pathway that their identifiers have in BiGG, VMH, KEGG or MetaCyc, so a group may be only a fragment of its pathway.

reaction | equation | compartment | EC | gene rule | PMID
APCt5: Ampicilin  transport out via proton antiport TtgABC system  cytoplasmexternal | Ampicillin [cytosol] + H+ [periplasm] => Ampicillin [extracellular space] + H+ [cytosol] | several | - | k141_9_136 or (k141_53_36 and k141_67_65 and k141_78_15) | -
APCt6: Ampicilin  transport out via proton antiport TtgABC system  periplasmexternal | Ampicillin [periplasm] + H+ [periplasm] => Ampicillin [extracellular space] + H+ [cytosol] | several | - | k141_9_136 or (k141_53_36 and k141_67_65 and k141_78_15) | -
CMt2ex: Chloramphenicol extrusion | Chloramphenicol [cytosol] + H+ [periplasm] => Chloramphenicol [extracellular space] + H+ [cytosol] | several | - | k141_9_136 or (k141_53_36 and k141_67_65 and k141_78_15) | -
CMtexabc: Chloramphenicol extrusion via ABC system | ATP [cytosol] + Chloramphenicol [cytosol] + H2O [cytosol] => ADP [cytosol] + Chloramphenicol [extracellular space] + H+ [cytosol] + Phosphate [cytosol] | several | - | k141_18_139 | -
FALDep: Formaldehyde extrusion pump | Formaldehyde [cytosol] + H+ [periplasm] => Formaldehyde [extracellular space] + H+ [cytosol] | several | - | k141_53_35 and k141_53_36 | -
IND3ACtpp: Indole 3 acetic acid export  periplasm | H+ [periplasm] + Indole 3 acetate [cytosol] => H+ [cytosol] + Indole 3 acetate [periplasm] | several | - | - | -
INDOLEt5: Indole transport out via proton antiport  cytosolexternal | H+ [periplasm] + Indole [cytosol] => H+ [cytosol] + Indole [extracellular space] | several | - | k141_9_136 or (k141_53_36 and k141_67_65 and k141_78_15) | -
INDOLEt6: Indole transport out via proton antiport  periplasmexternal | H+ [periplasm] + Indole [periplasm] => H+ [cytosol] + Indole [extracellular space] | several | - | k141_9_136 or (k141_53_36 and k141_67_65 and k141_78_15) | -
MXYLt5: M xylene  transport out via proton antiport  cytosolexternal | H+ [periplasm] + M-Xylene [cytosol] => H+ [cytosol] + M-Xylene [extracellular space] | several | - | k141_9_136 or (k141_53_36 and k141_67_65 and k141_78_15) | -
MXYLt6: M xylene transport out via proton antiport  periplasmexternal | H+ [periplasm] + M-Xylene [periplasm] => H+ [cytosol] + M-Xylene [extracellular space] | several | - | k141_9_136 or (k141_53_36 and k141_67_65 and k141_78_15) | -
PEALtabc: Phenylethanol extrusiont via ABC system | ATP [cytosol] + H2O [cytosol] + Phenylethyl alcohol [cytosol] => ADP [cytosol] + H+ [cytosol] + Phenylethyl alcohol [extracellular space] + Phosphate [cytosol] | several | - | k141_18_139 | -
PXYLt5: P xylene  transport out via proton antiport  cytosolexternal | H+ [periplasm] + P-methyltoluene [cytosol] => H+ [cytosol] + P-methyltoluene [extracellular space] | several | - | k141_9_136 or (k141_53_36 and k141_67_65 and k141_78_15) | -
PXYLt6: P xylene transport out via proton antiport  periplasmexternal | H+ [periplasm] + P-methyltoluene [periplasm] => H+ [cytosol] + P-methyltoluene [extracellular space] | several | - | k141_9_136 or (k141_53_36 and k141_67_65 and k141_78_15) | -
TOLt5: Toluene  transport out via proton antiport  cytosolexternal | H+ [periplasm] + Toluene [cytosol] => H+ [cytosol] + Toluene [extracellular space] | several | - | k141_9_136 or (k141_53_36 and k141_67_65 and k141_78_15) | -
TOLt6: Toluene transport out via proton antiport  periplasmexternal | H+ [periplasm] + Toluene [periplasm] => H+ [cytosol] + Toluene [extracellular space] | several | - | k141_9_136 or (k141_53_36 and k141_67_65 and k141_78_15) | -
TTRCYCt5: Tetracycline transport via TtgABC  system | H+ [periplasm] + Tetracycline [cytosol] => H+ [cytosol] + Tetracycline [extracellular space] | several | - | k141_9_136 or (k141_53_36 and k141_67_65 and k141_78_15) | -